Pathway: Metabolic pathways - Pseudomonas rhizophila (part 2 of 10)
KEGG pathway prhz01100
Organism: Pseudomonas rhizophila (Prokaryotes > Bacteria > other Gammaproteobacteria > Pseudomonas)
The steps and any description are KEGG's general ones. This genome's genes are matched to them by orthology.

De novo purine biosynthesis, PRPP + glutamine => IMP (module M00048, complete in this genome):
5) 2-(Formamido)-N1-(5'-phosphoribosyl)acetamidine <=> Aminoimidazole ribotide. ATP + 2-(Formamido)-N1-(5'-phosphoribosyl)acetamidine <=> ADP + Orthophosphate + Aminoimidazole ribotide (R04208, EC 6.3.3.1). Catalysed by phosphoribosylformylglycinamidine cyclo-ligase: CRX69_06225.
6) Aminoimidazole ribotide <=> 5-Carboxyamino-1-(5-phospho-D-ribosyl)imidazole. ATP + Aminoimidazole ribotide + HCO3- <=> ADP + Orthophosphate + 5-Carboxyamino-1-(5-phospho-D-ribosyl)imidazole (R07404, EC 6.3.4.18). Catalysed by 5-(carboxyamino)imidazole ribonucleotide synthase: CRX69_25855.
7) 5-Carboxyamino-1-(5-phospho-D-ribosyl)imidazole <=> 1-(5-Phospho-D-ribosyl)-5-amino-4-imidazolecarboxylate (R07405, EC 5.4.99.18). Catalysed by 5-(carboxyamino)imidazole ribonucleotide mutase: purE (CRX69_25860).
8) 1-(5-Phospho-D-ribosyl)-5-amino-4-imidazolecarboxylate <=> 1-(5'-Phosphoribosyl)-5-amino-4-(N-succinocarboxamide)-imidazole. ATP + 1-(5-Phospho-D-ribosyl)-5-amino-4-imidazolecarboxylate + L-Aspartate <=> ADP + Orthophosphate + 1-(5'-Phosphoribosyl)-5-amino-4-(N-succinocarboxamide)-imidazole (R04591, EC 6.3.2.6). Catalysed by phosphoribosylaminoimidazole-succinocarboxamide synthase: CRX69_11925.
9) 1-(5'-Phosphoribosyl)-5-amino-4-(N-succinocarboxamide)-imidazole <=> 1-(5'-Phosphoribosyl)-5-amino-4-imidazolecarboxamide. 1-(5'-Phosphoribosyl)-5-amino-4-(N-succinocarboxamide)-imidazole <=> Fumarate + 1-(5'-Phosphoribosyl)-5-amino-4-imidazolecarboxamide (R04559, EC 4.3.2.2). Catalysed by adenylosuccinate lyase: CRX69_15315.
10) 1-(5'-Phosphoribosyl)-5-amino-4-imidazolecarboxamide <=> 1-(5'-Phosphoribosyl)-5-formamido-4-imidazolecarboxamide. 10-Formyltetrahydrofolate + 1-(5'-Phosphoribosyl)-5-amino-4-imidazolecarboxamide <=> Tetrahydrofolate + 1-(5'-Phosphoribosyl)-5-formamido-4-imidazolecarboxamide (R04560, EC 2.1.2.3). Catalysed by phosphoribosylaminoimidazolecarboxamide formyltransferase / IMP cyclohydrolase: purH (CRX69_02605).
11) 1-(5'-Phosphoribosyl)-5-formamido-4-imidazolecarboxamide <=> IMP. IMP + H2O <=> 1-(5'-Phosphoribosyl)-5-formamido-4-imidazolecarboxamide (R01127, EC 3.5.4.10). Catalysed by phosphoribosylaminoimidazolecarboxamide formyltransferase / IMP cyclohydrolase: purH.

Pentose phosphate pathway (Pentose phosphate cycle) (module M00004, complete in this genome):
1) beta-D-Glucose 6-phosphate <=> D-Glucono-1,5-lactone 6-phosphate. beta-D-Glucose 6-phosphate + NADP+ <=> D-Glucono-1,5-lactone 6-phosphate + NADPH + H+ (R02736, EC 1.1.1.363, 1.1.1.49). Catalysed by glucose-6-phosphate 1-dehydrogenase: zwf (CRX69_04620), CRX69_17965. Alternatively: beta-D-Glucose 6-phosphate + NAD+ <=> D-Glucono-1,5-lactone 6-phosphate + NADH + H+ (R10907, EC 1.1.1.363). Catalysed by glucose-6-phosphate 1-dehydrogenase: zwf, CRX69_17965.
2) D-Glucono-1,5-lactone 6-phosphate <=> 6-Phospho-D-gluconate. D-Glucono-1,5-lactone 6-phosphate + H2O <=> 6-Phospho-D-gluconate (R02035, EC 3.1.1.31). Catalysed by 6-phosphogluconolactonase: pgl (CRX69_04625); 6-phosphogluconolactonase: CRX69_16250.
3) 6-Phospho-D-gluconate <=> D-Ribulose 5-phosphate. 6-Phospho-D-gluconate + NADP+ <=> D-Ribulose 5-phosphate + CO2 + NADPH + H+ (R01528, EC 1.1.1.44). Catalysed by 6-phosphogluconate dehydrogenase: gnd (CRX69_17970). Alternatively: 6-Phospho-D-gluconate + NAD+ <=> D-Ribulose 5-phosphate + CO2 + NADH + H+ (R10221, EC 1.1.1.343). Catalysed by 6-phosphogluconate dehydrogenase: gnd.
4) D-Ribulose 5-phosphate <=> D-Xylulose 5-phosphate (R01529, EC 5.1.3.1). Catalysed by ribulose-phosphate 3-epimerase: CRX69_23800.
5) From the product of step 3: D-Ribulose 5-phosphate <=> D-Ribose 5-phosphate. D-Ribose 5-phosphate <=> D-Ribulose 5-phosphate (R01056, EC 5.3.1.6). Catalysed by ribose 5-phosphate isomerase A: CRX69_25410.
6) D-Ribose 5-phosphate + D-Xylulose 5-phosphate <=> Sedoheptulose 7-phosphate + D-Glyceraldehyde 3-phosphate. Sedoheptulose 7-phosphate + D-Glyceraldehyde 3-phosphate <=> D-Ribose 5-phosphate + D-Xylulose 5-phosphate (R01641, EC 2.2.1.1). Catalysed by transketolase: tkt (CRX69_24495).
7) Sedoheptulose 7-phosphate + D-Glyceraldehyde 3-phosphate <=> D-Erythrose 4-phosphate + D-Fructose 6-phosphate (R08575, EC 2.2.1.2). Catalysed by transaldolase: tal (CRX69_22020).
8) D-Erythrose 4-phosphate + D-Xylulose 5-phosphate <=> D-Fructose 6-phosphate + D-Glyceraldehyde 3-phosphate. D-Fructose 6-phosphate + D-Glyceraldehyde 3-phosphate <=> D-Erythrose 4-phosphate + D-Xylulose 5-phosphate (R01067, EC 2.2.1.1). Catalysed by transketolase: tkt.
9) D-Fructose 6-phosphate <=> alpha-D-Glucose 6-phosphate. alpha-D-Glucose 6-phosphate <=> D-Fructose 6-phosphate (R13199, EC 5.3.1.9). Catalysed by glucose-6-phosphate isomerase: CRX69_22870.
10) alpha-D-Glucose 6-phosphate <=> beta-D-Glucose 6-phosphate (R02739, EC 5.1.3.15, 5.3.1.9). Catalysed by glucose-6-phosphate 1-epimerase: CRX69_25840; glucose-6-phosphate isomerase: CRX69_22870.

Valine/isoleucine biosynthesis, pyruvate => valine / 2-oxobutanoate => isoleucine (module M00019, complete in this genome):
1) Pyruvate <=> (S)-2-Acetolactate. (S)-2-Acetolactate + CO2 <=> 2 Pyruvate (R00226, EC 2.2.1.6). Catalysed by acetolactate synthase I/II/III large subunit: CRX69_09605, CRX69_22745; acetolactate synthase I/III small subunit: CRX69_22740.
2) (S)-2-Acetolactate <=> 3-Hydroxy-3-methyl-2-oxobutanoic acid (R05071, EC 1.1.1.86). Catalysed by ketol-acid reductoisomerase: CRX69_22735.
3) 3-Hydroxy-3-methyl-2-oxobutanoic acid => (R)-2,3-Dihydroxy-3-methylbutanoate. (R)-2,3-Dihydroxy-3-methylbutanoate + NADP+ <=> 3-Hydroxy-3-methyl-2-oxobutanoic acid + NADPH + H+ (R04440, EC 1.1.1.86). Catalysed by ketol-acid reductoisomerase: CRX69_22735.
Alternative to steps 2-3: (S)-2-Acetolactate => (R)-2,3-Dihydroxy-3-methylbutanoate. (R)-2,3-Dihydroxy-3-methylbutanoate + NADP+ <=> (S)-2-Acetolactate + NADPH + H+ (R04439, EC 1.1.1.86). Catalysed by ketol-acid reductoisomerase: CRX69_22735.
4) (R)-2,3-Dihydroxy-3-methylbutanoate <=> 3-Methyl-2-oxobutanoic acid. (R)-2,3-Dihydroxy-3-methylbutanoate <=> 3-Methyl-2-oxobutanoic acid + H2O (R04441, EC 4.2.1.9). Catalysed by dihydroxy-acid dehydratase: CRX69_00925, CRX69_21220.
5) 3-Methyl-2-oxobutanoic acid <=> L-Valine. L-Valine + 2-Oxoglutarate <=> 3-Methyl-2-oxobutanoic acid + L-Glutamate (R01214, EC 2.6.1.42). Catalysed by branched-chain amino acid aminotransferase: CRX69_20205.
6) New starting compound: 2-Oxobutanoate <=> (S)-2-Aceto-2-hydroxybutanoate. Pyruvate + 2-Oxobutanoate <=> (S)-2-Aceto-2-hydroxybutanoate + CO2 (R08648, EC 2.2.1.6). Catalysed by acetolactate synthase I/II/III large subunit: CRX69_09605, CRX69_22745; acetolactate synthase I/III small subunit: CRX69_22740.
7) (S)-2-Aceto-2-hydroxybutanoate <=> (R)-3-Hydroxy-3-methyl-2-oxopentanoate (R05069, EC 1.1.1.86). Catalysed by ketol-acid reductoisomerase: CRX69_22735.
8) (R)-3-Hydroxy-3-methyl-2-oxopentanoate => (R)-2,3-Dihydroxy-3-methylpentanoate. (R)-2,3-Dihydroxy-3-methylpentanoate + NADP+ <=> (R)-3-Hydroxy-3-methyl-2-oxopentanoate + NADPH + H+ (R05068, EC 1.1.1.86). Catalysed by ketol-acid reductoisomerase: CRX69_22735.
9) (R)-2,3-Dihydroxy-3-methylpentanoate <=> (S)-3-Methyl-2-oxopentanoic acid. (R)-2,3-Dihydroxy-3-methylpentanoate <=> (S)-3-Methyl-2-oxopentanoic acid + H2O (R05070, EC 4.2.1.9). Catalysed by dihydroxy-acid dehydratase: CRX69_00925, CRX69_21220.
10) (S)-3-Methyl-2-oxopentanoic acid <=> L-Isoleucine. L-Isoleucine + 2-Oxoglutarate <=> (S)-3-Methyl-2-oxopentanoic acid + L-Glutamate (R02199, EC 2.6.1.42). Catalysed by branched-chain amino acid aminotransferase: CRX69_20205.

Lysine biosynthesis, succinyl-DAP pathway, aspartate => lysine (module M00016, complete in this genome):
1) L-Aspartate <=> 4-Phospho-L-aspartate. ATP + L-Aspartate <=> ADP + 4-Phospho-L-aspartate (R00480, EC 2.7.2.4). Catalysed by aspartate kinase: CRX69_05930.
2) 4-Phospho-L-aspartate <=> L-Aspartate 4-semialdehyde. L-Aspartate 4-semialdehyde + Orthophosphate + NADP+ <=> 4-Phospho-L-aspartate + NADPH + H+ (R02291, EC 1.2.1.11). Catalysed by aspartate-semialdehyde dehydrogenase: asd (CRX69_14410).
3) L-Aspartate 4-semialdehyde <=> (2S,4S)-4-Hydroxy-2,3,4,5-tetrahydrodipicolinate. L-Aspartate 4-semialdehyde + Pyruvate <=> (2S,4S)-4-Hydroxy-2,3,4,5-tetrahydrodipicolinate + H2O (R10147, EC 4.3.3.7). Catalysed by 4-hydroxy-tetrahydrodipicolinate synthase: CRX69_11910.
4) (2S,4S)-4-Hydroxy-2,3,4,5-tetrahydrodipicolinate <=> 2,3,4,5-Tetrahydrodipicolinate. 2,3,4,5-Tetrahydrodipicolinate + NAD+ + H2O <=> (2S,4S)-4-Hydroxy-2,3,4,5-tetrahydrodipicolinate + NADH + H+ (R04198, EC 1.17.1.8). Catalysed by 4-hydroxy-tetrahydrodipicolinate reductase: CRX69_08030. Alternatively: 2,3,4,5-Tetrahydrodipicolinate + NADP+ + H2O <=> (2S,4S)-4-Hydroxy-2,3,4,5-tetrahydrodipicolinate + NADPH + H+ (R04199, EC 1.17.1.8). Catalysed by 4-hydroxy-tetrahydrodipicolinate reductase: CRX69_08030.
5) 2,3,4,5-Tetrahydrodipicolinate <=> N-Succinyl-2-L-amino-6-oxoheptanedioate. Succinyl-CoA + 2,3,4,5-Tetrahydrodipicolinate + H2O <=> CoA + N-Succinyl-2-L-amino-6-oxoheptanedioate (R04365, EC 2.3.1.117). Catalysed by 2,3,4,5-tetrahydropyridine-2,6-dicarboxylate N-succinyltransferase: dapD (CRX69_03675).
6) N-Succinyl-2-L-amino-6-oxoheptanedioate <=> N-Succinyl-LL-2,6-diaminoheptanedioate. N-Succinyl-LL-2,6-diaminoheptanedioate + 2-Oxoglutarate <=> N-Succinyl-2-L-amino-6-oxoheptanedioate + L-Glutamate (R04475, EC 2.6.1.17). Catalysed by acetylornithine/N-succinyldiaminopimelate aminotransferase: CRX69_08840; N-succinyldiaminopimelate aminotransferase: dapC (CRX69_03710).
7) N-Succinyl-LL-2,6-diaminoheptanedioate <=> LL-2,6-Diaminoheptanedioate. N-Succinyl-LL-2,6-diaminoheptanedioate + H2O <=> Succinate + LL-2,6-Diaminoheptanedioate (R02734, EC 3.5.1.18). Catalysed by succinyl-diaminopimelate desuccinylase: CRX69_03655.
8) LL-2,6-Diaminoheptanedioate <=> meso-2,6-Diaminoheptanedioate (R02735, EC 5.1.1.7). Catalysed by diaminopimelate epimerase: CRX69_00390, dapF (CRX69_11250), CRX69_14165.
9) meso-2,6-Diaminoheptanedioate <=> L-Lysine. meso-2,6-Diaminoheptanedioate <=> L-Lysine + CO2 (R00451, EC 4.1.1.20). Catalysed by diaminopimelate decarboxylase: lysA (CRX69_00395).

Cobalamin biosynthesis, cobyrinate a,c-diamide => cobalamin (module M00122, complete in this genome):
1) Cob(II)yrinate a,c diamide <=> Adenosyl cobyrinate a,c diamide. 2 ATP + 2 Cob(II)yrinate a,c diamide + [Reduced NADPH---hemoprotein reductase] <=> 2 Triphosphate + 2 Adenosyl cobyrinate a,c diamide + [Oxidized NADPH---hemoprotein reductase] (R12184, EC 2.5.1.17). Catalysed by cob(I)alamin adenosyltransferase: CRX69_09860; cob(I)alamin adenosyltransferase: cobO (CRX69_06265).
2) Adenosyl cobyrinate a,c diamide <=> Adenosyl cobyrinate hexaamide. Adenosyl cobyrinate a,c diamide + 4 L-Glutamine + 4 ATP + 4 H2O <=> Adenosyl cobyrinate hexaamide + 4 L-Glutamate + 4 Orthophosphate + 4 ADP (R05225, EC 6.3.5.10). Catalysed by adenosylcobyric acid synthase: CRX69_06290.
3) Adenosyl cobyrinate hexaamide <=> Adenosyl cobinamide. ATP + Adenosyl cobyrinate hexaamide + (R)-1-Aminopropan-2-ol <=> ADP + Orthophosphate + Adenosyl cobinamide (R07302, EC 6.3.1.10). Catalysed by cobalamin biosynthesis protein CobC: CRX69_06285; adenosylcobinamide-phosphate synthase: CRX69_06280.
4) Adenosyl cobinamide <=> Adenosyl cobinamide phosphate. Adenosyl cobinamide + ATP <=> Adenosyl cobinamide phosphate + ADP (R05221, EC 2.7.1.156). Catalysed by adenosylcobinamide kinase / adenosylcobinamide-phosphate guanylyltransferase: CRX69_06295. Alternatively: Adenosyl cobinamide + GTP <=> Adenosyl cobinamide phosphate + GDP (R06558, EC 2.7.1.156). Catalysed by adenosylcobinamide kinase / adenosylcobinamide-phosphate guanylyltransferase: CRX69_06295.
Alternative to steps 3-4: Adenosyl cobyrinate hexaamide <=> Adenosyl cobinamide phosphate. Adenosyl cobyrinate hexaamide + D-1-Aminopropan-2-ol O-phosphate + ATP <=> Adenosyl cobinamide phosphate + ADP + Orthophosphate (R06529, EC 6.3.1.10). Catalysed by cobalamin biosynthesis protein CobC: CRX69_06285; adenosylcobinamide-phosphate synthase: CRX69_06280.
5) Adenosyl cobinamide phosphate <=> Adenosine-GDP-cobinamide. Adenosyl cobinamide phosphate + GTP <=> Adenosine-GDP-cobinamide + Diphosphate (R05222, EC 2.7.7.62). Catalysed by adenosylcobinamide kinase / adenosylcobinamide-phosphate guanylyltransferase: CRX69_06295.
6) New starting compound: Dimethylbenzimidazole <=> N1-(5-Phospho-alpha-D-ribosyl)-5,6-dimethylbenzimidazole. Nicotinate D-ribonucleotide + Dimethylbenzimidazole <=> Nicotinate + N1-(5-Phospho-alpha-D-ribosyl)-5,6-dimethylbenzimidazole + H+ (R04148, EC 2.4.2.21). Catalysed by nicotinate-nucleotide--dimethylbenzimidazole phosphoribosyltransferase: cobT (CRX69_06300).
7) N1-(5-Phospho-alpha-D-ribosyl)-5,6-dimethylbenzimidazole <=> alpha-Ribazole. N1-(5-Phospho-alpha-D-ribosyl)-5,6-dimethylbenzimidazole + H2O <=> alpha-Ribazole + Orthophosphate (R04594, EC 3.1.3.73). Catalysed by alpha-ribazole phosphatase: CRX69_06305.
8) Adenosine-GDP-cobinamide + alpha-Ribazole <=> Cobamide coenzyme. Cobamide coenzyme + GMP <=> Adenosine-GDP-cobinamide + alpha-Ribazole (R05223, EC 2.7.8.26). Catalysed by adenosylcobinamide-GDP ribazoletransferase: CRX69_06310.

Pimeloyl-ACP biosynthesis, BioC-BioH pathway, malonyl-ACP => pimeloyl-ACP (module M00572, complete in this genome):
1) Malonyl-[acyl-carrier protein] <=> Malonyl-[acp] methyl ester. S-Adenosyl-L-methionine + Malonyl-[acyl-carrier protein] <=> S-Adenosyl-L-homocysteine + Malonyl-[acp] methyl ester (R09543, EC 2.1.1.197). Catalysed by malonyl-CoA O-methyltransferase: bioC (CRX69_24060).
2) Malonyl-[acp] methyl ester <=> 3-Ketoglutaryl-[acp] methyl ester. Malonyl-[acp] methyl ester + Malonyl-[acyl-carrier protein] <=> 3-Ketoglutaryl-[acp] methyl ester + CO2 + Acyl-carrier protein (R10115, EC 2.3.1.179, 2.3.1.41). Catalysed by 3-oxoacyl-[acyl-carrier-protein] synthase I: CRX69_01435, CRX69_10605, CRX69_17610; 3-oxoacyl-[acyl-carrier-protein] synthase II: CRX69_01420, fabF.
3) 3-Ketoglutaryl-[acp] methyl ester <=> 3-Hydroxyglutaryl-[acp] methyl ester. 3-Ketoglutaryl-[acp] methyl ester + NADPH + H+ <=> 3-Hydroxyglutaryl-[acp] methyl ester + NADP+ (R10116, EC 1.1.1.100). Catalysed by 3-oxoacyl-[acyl-carrier protein] reductase: CRX69_01425, CRX69_02730, CRX69_05665, fabG, CRX69_17590, CRX69_25300.
4) 3-Hydroxyglutaryl-[acp] methyl ester <=> Enoylglutaryl-[acp] methyl ester. 3-Hydroxyglutaryl-[acp] methyl ester <=> Enoylglutaryl-[acp] methyl ester + H2O (R10117, EC 4.2.1.59). Catalysed by 3-hydroxyacyl-[acyl-carrier-protein] dehydratase: fabZ.
5) Enoylglutaryl-[acp] methyl ester <=> Glutaryl-[acp] methyl ester. Enoylglutaryl-[acp] methyl ester + NADPH + H+ <=> Glutaryl-[acp] methyl ester + NADP+ (R10118, EC 1.3.1.10). Catalysed by enoyl-[acyl-carrier protein] reductase I: CRX69_16090.
6) Glutaryl-[acp] methyl ester <=> 3-Ketopimeloyl-[acp] methyl ester. Glutaryl-[acp] methyl ester + Malonyl-[acyl-carrier protein] <=> 3-Ketopimeloyl-[acp] methyl ester + CO2 + Acyl-carrier protein (R10119, EC 2.3.1.179, 2.3.1.41). Catalysed by 3-oxoacyl-[acyl-carrier-protein] synthase I: CRX69_01435, CRX69_10605, CRX69_17610; 3-oxoacyl-[acyl-carrier-protein] synthase II: CRX69_01420, fabF.
7) 3-Ketopimeloyl-[acp] methyl ester <=> 3-Hydroxypimeloyl-[acp] methyl ester. 3-Ketopimeloyl-[acp] methyl ester + NADPH + H+ <=> 3-Hydroxypimeloyl-[acp] methyl ester + NADP+ (R10120, EC 1.1.1.100). Catalysed by 3-oxoacyl-[acyl-carrier protein] reductase: CRX69_01425, CRX69_02730, CRX69_05665, fabG, CRX69_17590, CRX69_25300.
8) 3-Hydroxypimeloyl-[acp] methyl ester <=> Enoylpimeloyl-[acp] methyl ester. 3-Hydroxypimeloyl-[acp] methyl ester <=> Enoylpimeloyl-[acp] methyl ester + H2O (R10121, EC 4.2.1.59). Catalysed by 3-hydroxyacyl-[acyl-carrier-protein] dehydratase: fabZ.
9) Enoylpimeloyl-[acp] methyl ester <=> Pimeloyl-[acyl-carrier protein] methyl ester. Enoylpimeloyl-[acp] methyl ester + NADPH + H+ <=> Pimeloyl-[acyl-carrier protein] methyl ester + NADP+ (R10122, EC 1.3.1.10). Catalysed by enoyl-[acyl-carrier protein] reductase I: CRX69_16090.
10) Pimeloyl-[acyl-carrier protein] methyl ester <=> Pimeloyl-[acyl-carrier protein]. Pimeloyl-[acyl-carrier protein] methyl ester + H2O <=> Pimeloyl-[acyl-carrier protein] + Methanol (R09725, EC 3.1.1.85). Catalysed by pimeloyl-[acyl-carrier protein] methyl ester esterase: CRX69_24065.

Riboflavin biosynthesis, plants and bacteria, GTP => riboflavin/FMN/FAD (module M00125, complete in this genome):
1) GTP <=> 2,5-Diamino-6-(5-phospho-D-ribosylamino)pyrimidin-4(3H)-one. GTP + 4 H2O <=> Formate + 2,5-Diamino-6-(5-phospho-D-ribosylamino)pyrimidin-4(3H)-one + 2 Orthophosphate (R00425, EC 3.5.4.25). Catalysed by GTP cyclohydrolase II: ribA (CRX69_07255); 3,4-dihydroxy 2-butanone 4-phosphate synthase / GTP cyclohydrolase II: ribB (CRX69_07225), CRX69_18790.
2) 2,5-Diamino-6-(5-phospho-D-ribosylamino)pyrimidin-4(3H)-one <=> 5-Amino-6-(5'-phosphoribosylamino)uracil. 2,5-Diamino-6-(5-phospho-D-ribosylamino)pyrimidin-4(3H)-one + H2O <=> 5-Amino-6-(5'-phosphoribosylamino)uracil + Ammonia (R03459, EC 3.5.4.26). Catalysed by diaminohydroxyphosphoribosylaminopyrimidine deaminase / 5-amino-6-(5-phosphoribosylamino)uracil reductase: ribD (CRX69_07215).
3) 5-Amino-6-(5'-phosphoribosylamino)uracil <=> 5-Amino-6-(5'-phospho-D-ribitylamino)uracil. 5-Amino-6-(5'-phospho-D-ribitylamino)uracil + NADP+ <=> 5-Amino-6-(5'-phosphoribosylamino)uracil + NADPH + H+ (R03458, EC 1.1.1.193). Catalysed by diaminohydroxyphosphoribosylaminopyrimidine deaminase / 5-amino-6-(5-phosphoribosylamino)uracil reductase: ribD.
4) 5-Amino-6-(5'-phospho-D-ribitylamino)uracil <=> 5-Amino-6-(1-D-ribitylamino)uracil. 5-Amino-6-(5'-phospho-D-ribitylamino)uracil + H2O <=> 5-Amino-6-(1-D-ribitylamino)uracil + Orthophosphate (R07280, EC 3.1.3.104). Catalysed by FMN hydrolase / 5-amino-6-(5-phospho-D-ribitylamino)uracil phosphatase: CRX69_00375.
5) New starting compound: D-Ribulose 5-phosphate <=> L-3,4-Dihydroxybutan-2-one 4-phosphate. D-Ribulose 5-phosphate <=> L-3,4-Dihydroxybutan-2-one 4-phosphate + Formate (R07281, EC 4.1.99.12). Catalysed by 3,4-dihydroxy 2-butanone 4-phosphate synthase / GTP cyclohydrolase II: ribB, CRX69_18790.
6) 5-Amino-6-(1-D-ribitylamino)uracil + L-3,4-Dihydroxybutan-2-one 4-phosphate <=> 6,7-Dimethyl-8-(D-ribityl)lumazine. 5-Amino-6-(1-D-ribitylamino)uracil + L-3,4-Dihydroxybutan-2-one 4-phosphate <=> 6,7-Dimethyl-8-(D-ribityl)lumazine + 2 H2O + Orthophosphate (R04457, EC 2.5.1.78). Catalysed by 6,7-dimethyl-8-ribityllumazine synthase: CRX69_05915, CRX69_07230.
7) 6,7-Dimethyl-8-(D-ribityl)lumazine <=> Riboflavin. 2 6,7-Dimethyl-8-(D-ribityl)lumazine <=> Riboflavin + 5-Amino-6-(1-D-ribitylamino)uracil (R00066, EC 2.5.1.9). Catalysed by riboflavin synthase: CRX69_07220.
8) Riboflavin <=> FMN. ATP + Riboflavin <=> ADP + FMN (R00549, EC 2.7.1.26). Catalysed by riboflavin kinase / FMN adenylyltransferase: CRX69_23090.
9) FMN <=> FAD. ATP + FMN <=> Diphosphate + FAD (R00161, EC 2.7.7.2). Catalysed by riboflavin kinase / FMN adenylyltransferase: CRX69_23090.

Histidine biosynthesis, PRPP => histidine (module M00026, complete in this genome):
1) 5-Phospho-alpha-D-ribose 1-diphosphate <=> 1-(5-Phospho-D-ribosyl)-ATP. 1-(5-Phospho-D-ribosyl)-ATP + Diphosphate <=> ATP + 5-Phospho-alpha-D-ribose 1-diphosphate (R01071, EC 2.4.2.17). Catalysed by ATP phosphoribosyltransferase: CRX69_08500; ATP phosphoribosyltransferase regulatory subunit: CRX69_02190.
2) 1-(5-Phospho-D-ribosyl)-ATP <=> Phosphoribosyl-AMP. 1-(5-Phospho-D-ribosyl)-ATP + H2O <=> Phosphoribosyl-AMP + Diphosphate (R04035, EC 3.6.1.31). Catalysed by phosphoribosyl-ATP pyrophosphohydrolase: CRX69_01220.
3) Phosphoribosyl-AMP <=> 5-(5-Phospho-D-ribosylaminoformimino)-1-(5-phosphoribosyl)-imidazole-4-carboxamide. Phosphoribosyl-AMP + H2O <=> 5-(5-Phospho-D-ribosylaminoformimino)-1-(5-phosphoribosyl)-imidazole-4-carboxamide (R04037, EC 3.5.4.19). Catalysed by phosphoribosyl-AMP cyclohydrolase: CRX69_01225.
4) 5-(5-Phospho-D-ribosylaminoformimino)-1-(5-phosphoribosyl)-imidazole-4-carboxamide <=> N-(5'-Phospho-D-1'-ribulosylformimino)-5-amino-1-(5''-phospho-D-ribosyl)-4-imidazolecarboxamide (R04640, EC 5.3.1.16). Catalysed by phosphoribosylformimino-5-aminoimidazole carboxamide ribotide isomerase: hisA (CRX69_24915).
5) N-(5'-Phospho-D-1'-ribulosylformimino)-5-amino-1-(5''-phospho-D-ribosyl)-4-imidazolecarboxamide <=> D-erythro-1-(Imidazol-4-yl)glycerol 3-phosphate. N-(5'-Phospho-D-1'-ribulosylformimino)-5-amino-1-(5''-phospho-D-ribosyl)-4-imidazolecarboxamide + L-Glutamine <=> D-erythro-1-(Imidazol-4-yl)glycerol 3-phosphate + 1-(5'-Phosphoribosyl)-5-amino-4-imidazolecarboxamide + L-Glutamate (R04558, EC 4.3.2.10). Catalysed by imidazole glycerol-phosphate synthase subunit HisF: CRX69_24910; imidazole glycerol-phosphate synthase subunit HisH: CRX69_24925.
6) D-erythro-1-(Imidazol-4-yl)glycerol 3-phosphate <=> 3-(Imidazol-4-yl)-2-oxopropyl phosphate. D-erythro-1-(Imidazol-4-yl)glycerol 3-phosphate <=> 3-(Imidazol-4-yl)-2-oxopropyl phosphate + H2O (R03457, EC 4.2.1.19). Catalysed by imidazoleglycerol-phosphate dehydratase: CRX69_24930.
7) 3-(Imidazol-4-yl)-2-oxopropyl phosphate <=> L-Histidinol phosphate. L-Histidinol phosphate + 2-Oxoglutarate <=> 3-(Imidazol-4-yl)-2-oxopropyl phosphate + L-Glutamate (R03243, EC 2.6.1.9). Catalysed by histidinol-phosphate aminotransferase: CRX69_08510, CRX69_12975.
8) L-Histidinol phosphate <=> L-Histidinol. Reaction R03013. No gene is listed for this step.
9) L-Histidinol <=> L-Histidinal. L-Histidinol + NAD+ <=> L-Histidinal + NADH + H+ (R03012, EC 1.1.1.23). Catalysed by histidinol dehydrogenase: hisD (CRX69_08505).
10) L-Histidinal <=> L-Histidine. L-Histidinal + H2O + NAD+ <=> L-Histidine + NADH + H+ (R01163, EC 1.1.1.23). Catalysed by histidinol dehydrogenase: hisD.

Methionine salvage pathway (module M00034, complete in this genome):
1) L-Methionine <=> S-Adenosyl-L-methionine. Orthophosphate + Diphosphate + S-Adenosyl-L-methionine <=> ATP + L-Methionine + H2O (R00177, EC 2.5.1.6). Catalysed by S-adenosylmethionine synthetase: CRX69_24505.
2) S-Adenosyl-L-methionine <=> S-Adenosylmethioninamine. S-Adenosyl-L-methionine + H+ <=> S-Adenosylmethioninamine + CO2 (R00178, EC 4.1.1.50). Catalysed by S-adenosylmethionine decarboxylase: speD (CRX69_23750).
3) S-Adenosylmethioninamine <=> 5'-Methylthioadenosine. S-Adenosylmethioninamine + Putrescine <=> 5'-Methylthioadenosine + Spermidine (R01920, EC 2.5.1.16). Catalysed by spermidine synthase: CRX69_12805.
4) 5'-Methylthioadenosine <=> 5-Methylthio-D-ribose. Reaction R01401. No gene is listed for this step.
5) 5-Methylthio-D-ribose <=> S-Methyl-5-thio-D-ribose 1-phosphate. Reaction R04143. No gene is listed for this step.
Alternative to steps 4-5: 5'-Methylthioadenosine <=> S-Methyl-5-thio-D-ribose 1-phosphate. 5'-Methylthioadenosine + Orthophosphate <=> Adenine + S-Methyl-5-thio-D-ribose 1-phosphate (R01402, EC 2.4.2.28). Catalysed by purine-nucleoside/S-methyl-5'-thioadenosine phosphorylase / adenosine deaminase: CRX69_22990.
6) S-Methyl-5-thio-D-ribose 1-phosphate <=> S-Methyl-5-thio-D-ribulose 1-phosphate (R04420, EC 5.3.1.23). Catalysed by methylthioribose-1-phosphate isomerase: mtnA (CRX69_12955).
7) S-Methyl-5-thio-D-ribulose 1-phosphate <=> 2,3-Diketo-5-methylthiopentyl-1-phosphate. S-Methyl-5-thio-D-ribulose 1-phosphate <=> 2,3-Diketo-5-methylthiopentyl-1-phosphate + H2O (R07392, EC 4.2.1.109). Catalysed by methylthioribulose-1-phosphate dehydratase: CRX69_06750.
8) 2,3-Diketo-5-methylthiopentyl-1-phosphate <=> 2-Hydroxy-3-keto-5-methylthiopentenyl-1-phosphate. Reaction R07393. No gene is listed for this step.
9) 2-Hydroxy-3-keto-5-methylthiopentenyl-1-phosphate <=> 1,2-Dihydroxy-5-(methylthio)pent-1-en-3-one. Reaction R07394. No gene is listed for this step.
Alternative to steps 8-9: 2,3-Diketo-5-methylthiopentyl-1-phosphate <=> 1,2-Dihydroxy-5-(methylthio)pent-1-en-3-one. 2,3-Diketo-5-methylthiopentyl-1-phosphate + H2O <=> 1,2-Dihydroxy-5-(methylthio)pent-1-en-3-one + Orthophosphate (R07395, EC 3.1.3.77). Catalysed by enolase-phosphatase E1: mtnC (CRX69_06760).
10) 1,2-Dihydroxy-5-(methylthio)pent-1-en-3-one <=> 4-Methylthio-2-oxobutanoic acid. 1,2-Dihydroxy-5-(methylthio)pent-1-en-3-one + Oxygen <=> 4-Methylthio-2-oxobutanoic acid + Formate (R07364, EC 1.13.11.54). Catalysed by 1,2-dihydroxy-3-keto-5-methylthiopentene dioxygenase: CRX69_06755.
11) 4-Methylthio-2-oxobutanoic acid <=> L-Methionine. 4-Methylthio-2-oxobutanoic acid + L-Glutamate <=> L-Methionine + 2-Oxoglutarate (R07396, EC 2.6.1.57). Catalysed by aromatic-amino-acid transaminase: CRX69_14320.

Leucine degradation, leucine => acetoacetate + acetyl-CoA (module M00036, complete in this genome):
1) L-Leucine <=> 4-Methyl-2-oxopentanoate. L-Leucine + 2-Oxoglutarate <=> 4-Methyl-2-oxopentanoate + L-Glutamate (R01090, EC 2.6.1.42). Catalysed by branched-chain amino acid aminotransferase: CRX69_20205.
2) 4-Methyl-2-oxopentanoate + Enzyme N6-(lipoyl)lysine => [Dihydrolipoyllysine-residue (2-methylpropanoyl)transferase] S-(3-methylbutanoyl)dihydrolipoyllysine. 4-Methyl-2-oxopentanoate + Thiamin diphosphate <=> 3-Methyl-1-hydroxybutyl-ThPP + CO2 (R07601, EC 1.2.4.4). Catalysed by 2-oxoisovalerate dehydrogenase E1 component subunit alpha: CRX69_20185; 2-oxoisovalerate dehydrogenase E1 component subunit beta: CRX69_20190. Then: 3-Methyl-1-hydroxybutyl-ThPP + Enzyme N6-(lipoyl)lysine <=> [Dihydrolipoyllysine-residue (2-methylpropanoyl)transferase] S-(3-methylbutanoyl)dihydrolipoyllysine + Thiamin diphosphate (R07602, EC 1.2.4.4). Catalysed by 2-oxoisovalerate dehydrogenase E1 component subunit alpha: CRX69_20185; 2-oxoisovalerate dehydrogenase E1 component subunit beta: CRX69_20190.
3) [Dihydrolipoyllysine-residue (2-methylpropanoyl)transferase] S-(3-methylbutanoyl)dihydrolipoyllysine <=> 3-Methylbutanoyl-CoA + Enzyme N6-(dihydrolipoyl)lysine. 3-Methylbutanoyl-CoA + Enzyme N6-(dihydrolipoyl)lysine <=> CoA + [Dihydrolipoyllysine-residue (2-methylpropanoyl)transferase] S-(3-methylbutanoyl)dihydrolipoyllysine (R04097, EC 2.3.1.168). Catalysed by 2-oxoisovalerate dehydrogenase E2 component (dihydrolipoyl transacylase): CRX69_20195.
4) Enzyme N6-(dihydrolipoyl)lysine <=> Enzyme N6-(lipoyl)lysine. Reaction R07618 (lpdA), as in step 6 of module M00009.
5) From the product of step 3: 3-Methylbutanoyl-CoA <=> 3-Methylcrotonyl-CoA. 3-Methylbutanoyl-CoA + FAD <=> 3-Methylcrotonyl-CoA + FADH2 (R04095, EC 1.3.8.4, 1.3.8.7). Catalysed by acyl-CoA dehydrogenase: CRX69_15090; isovaleryl-CoA dehydrogenase: CRX69_15065.
6) 3-Methylcrotonyl-CoA <=> 3-Methylglutaconyl-CoA. ATP + 3-Methylcrotonyl-CoA + HCO3- <=> ADP + Orthophosphate + 3-Methylglutaconyl-CoA (R04138, EC 6.4.1.4). Catalysed by 3-methylcrotonyl-CoA carboxylase alpha subunit: CRX69_15050; 3-methylcrotonyl-CoA carboxylase beta subunit: CRX69_15060.
7) 3-Methylglutaconyl-CoA <=> (S)-3-Hydroxy-3-methylglutaryl-CoA. (S)-3-Hydroxy-3-methylglutaryl-CoA <=> 3-Methylglutaconyl-CoA + H2O (R02085, EC 4.2.1.18). Catalysed by methylglutaconyl-CoA hydratase: CRX69_15055.
8) (S)-3-Hydroxy-3-methylglutaryl-CoA <=> Acetoacetate. (S)-3-Hydroxy-3-methylglutaryl-CoA <=> Acetyl-CoA + Acetoacetate (R01360, EC 4.1.3.4). Catalysed by hydroxymethylglutaryl-CoA lyase: CRX69_15075, CRX69_21085.

Ubiquinone biosynthesis, prokaryotes, chorismate (+ polyprenyl-PP) => ubiquinol (module M00117, complete in this genome):
1) Chorismate <=> 4-Hydroxybenzoate. 4-Hydroxybenzoate + Pyruvate <=> Chorismate (R01302, EC 4.1.3.40). Catalysed by chorismate lyase: CRX69_25765.
2) 4-Hydroxybenzoate + all-trans-Polyprenyl diphosphate <=> 4-Hydroxy-3-polyprenylbenzoate. all-trans-Polyprenyl diphosphate + 4-Hydroxybenzoate <=> 4-Hydroxy-3-polyprenylbenzoate + Diphosphate (R05000, EC 2.5.1.39). Catalysed by 4-hydroxybenzoate polyprenyltransferase: ubiA (CRX69_25770).
3) 4-Hydroxy-3-polyprenylbenzoate <=> 2-Polyprenylphenol. 2-Polyprenylphenol + CO2 <=> 4-Hydroxy-3-polyprenylbenzoate (R04985, EC 4.1.1.98). Catalysed by 4-hydroxy-3-polyprenylbenzoate decarboxylase: CRX69_00615; flavin prenyltransferase: CRX69_07490.
4) 2-Polyprenylphenol <=> 2-Polyprenyl-6-hydroxyphenol. 2-Polyprenylphenol + NADPH + H+ + Oxygen <=> 2-Polyprenyl-6-hydroxyphenol + NADP+ + H2O (R08768, EC 1.14.13.240). Catalysed by 2-polyprenylphenol 6-hydroxylase: CRX69_00705.
5) 2-Polyprenyl-6-hydroxyphenol <=> 2-Polyprenyl-6-methoxyphenol. 2-Polyprenyl-6-hydroxyphenol + S-Adenosyl-L-methionine <=> 2-Polyprenyl-6-methoxyphenol + S-Adenosyl-L-homocysteine (R08769, EC 2.1.1.222). Catalysed by 2-polyprenyl-6-hydroxyphenyl methylase / 3-demethylubiquinone-9 3-methyltransferase: CRX69_12945.
